Exchange and demand reactions in Streptomyces coelicolor A3(2)
Subsystem of modelS_change_2_remove_GLUN_reaction_120917 (tjasakumelj/gem_sco), a genome-scale metabolic model of Streptomyces coelicolor A3(2). It holds 108 reactions.

Boundary reactions, cytoplasm, leaves the system: 2-(Hydroxymethyl)phenol; E-3-carboxy-2-pentenedioate 6-methyl ester; Actinorhodin; Dialuric acid; L-ectoine; germicidin A; germicidin B; germicidin C; germicidin D; mycothiol (reduced); undecylprodigiosin.
Boundary reactions, extracellular, leaves the system: 1,4-alpha-D-glucan; 1-alpha-D-Galactosyl-myo-inositol; 2',3'-Cyclic AMP; 2',3'-Cyclic CMP; 2',3'-Cyclic GMP; 2',3'-Cyclic UMP; 3'-AMP; 3'-cmp; 3'-GMP; 3'-UMP; 5-Dehydro-D-gluconate; 5-Methylthio-D-ribose; D-Arabinitol; O-Acetyl-L-serine; Agmatine; beta-Alanine; D-Alanine; L-Alanine; L-Arabinose; L-Arginine; L-Asparagine; L-Aspartate; calcium-dependent antibiotics 2b; Cellobiose; Coelichelin (unloaded); Cu+; L-Cysteine; dAMP; dCMP; Ferrioxamine B (unloaded); Ferrioxamine E (unloaded); dGMP; Dihydroxyacetone; dIMP; dUMP; Epimelibiose; Ferricoelichelin; Ferrioxamine B; Ferrioxamine E; sn-Glycero-3-phosphocholine; sn-Glycero-3-phosphoethanolamine; Glycerophosphoglycerol; sn-Glycero-3-phospho-1-inositol; Glycerophosphoserine; gamma-actinorhodin; D-Galactonate; Galactosylglycerol; L-Glutamine; L-Glutamate; D-Glyceraldehyde; (R)-Glycerate; GMP; L-Histidine; L-Homoserine; L-Idonate; L-Isoleucine; IMP; D-Lactate; L-Lactate; L-alanine-D-glutamate; L-Leucine; Lipoate; L-Lysine; L-Lyxose; L-Malate; Maltoheptaose; Maltopentaose; Maltotetraose; Melibiitol; L-Methionine; Phenylacetaldehyde; L-Phenylalanine; L-Proline; D-Ribose; D-Sorbitol; L-Serine; D-tartrate; L-Threonine; L-Tryptophan; L-Tyrosine; UMP; L-Valine; Vanillate; Xanthosine 5'-phosphate; D-Xylose; anthranilate; citrulline; L,L-diaminopimelate; DARABINOSE; D-Lyxose; D-serine; Formylanthranilate; hydroxymethylpyrimidine; hypoxanthine; phenylacetate.
Boundary reactions, extracellular, both ways: D-Glucose; Tungstate.